results_no_weight_file (opencobra/cobratoolbox): sulfur oxidation IV (intracellular sulfur)
Organism: Escherichia coli str. K-12 substr. MG1655
6 reactions.
The model file names no subsystems; reactions are grouped by the subsystem or pathway that their identifiers have in BiGG, VMH, KEGG or MetaCyc, so a group may be only a fragment of its pathway.

- Inulin (C03323(m)[c]) + Inulin (C03323(n)[c]) <-> Inulin (C03323(m-1)[c]) + Inulin (C03323(n+1)[c]) in the cytosol. aldose 1-epimerase, no gene assigned.
- G10497(m) <-> G10497(m-1) in the cytosol. aldose 1-epimerase, no gene assigned.
- Inulin (C03323(m)[e]) + Inulin (C03323(n)[e]) <-> Inulin (C03323(m-1)[e]) + Inulin (C03323(n+1)[e]) in the extracellular space. aldose 1-epimerase, no gene assigned.
- G10497(m) <-> G10497(m-1) in the extracellular space. aldose 1-epimerase, no gene assigned.
- Inulin (C03323(m)[p]) + Inulin (C03323(n)[p]) <-> Inulin (C03323(m-1)[p]) + Inulin (C03323(n+1)[p]) in the periplasm. aldose 1-epimerase, no gene assigned.
- G10497(m) <-> G10497(m-1) in the periplasm. aldose 1-epimerase, no gene assigned.